Path2Models BMID000000140411: Reactions with no subsystem (part 2 of 4)
Organism: Treponema azotonutricium (strain ATCC BAA-888 / DSM 13862 / ZAS-9)
613 reactions and 395 genes.

- H(+) + a cis-delta19-3-oxo-C38:1-[acp] + NADPH <=> a cis-delta19-3-hydroxyC38:1-[acp] + NADP(+) in the intracellular. MNXR64012_i (EC 1.1.1.100), no gene assigned.
- H(+) + NADPH + a 3-oxo-palmitoyl-[acp] <=> an (R)-3-hydroxypalmitoyl-[acp] + NADP(+) in the intracellular. MNXR23882_i (EC 1.1.1.100), no gene assigned.
- H2O + a trans hexadecenoyl-[acp] <=> an (R)-3-hydroxypalmitoyl-[acp] in the intracellular. MNXR20008_i (EC 4.2.1.59), no gene assigned.
- H(+) + NADPH <=> NADP(+) + H2 in the intracellular. hydrogen:NADP+ oxidoreductase (EC 1.12.1.2, 1.12.1.3), encoded by MetaCyc_GHPL_2755_MONOMER.
- H(+) + formate <=> CO(2) + H2 in the intracellular. R09094, no gene assigned.
- H(+) + a dodecanoyl-[acp] + malonyl-CoA <=> CoA + CO(2) + a 3-oxo-myristoyl-[acp] in the intracellular. MNXR63796_i (EC 2.3.1.41), encoded by MetaCyc_GHPL_1117_MONOMER or MetaCyc_GHPL_1120_MONOMER.
- H(+) + NADPH + a 3-oxo-myristoyl-[acp] <=> NADP(+) + an (3R)-3-hydroxymyristoyl-[acp] in the intracellular. MNXR23878_i (EC 1.1.1.100), no gene assigned.
- H2O + a trans tetradec-2-enoyl-[acp] <=> an (3R)-3-hydroxymyristoyl-[acp] in the intracellular. MNXR23879_i (EC 4.2.1.59), no gene assigned.
- H(+) + a cis-delta11-3-oxo-C30:1-[acp] + NADPH <=> a cis-delta11-3-hydroxyC30:1-[acp] + NADP(+) in the intracellular. MNXR64021_i (EC 1.1.1.100), no gene assigned.
- H(+) + a cis-delta9-3-oxo-C28:1-[acp] + NADPH <=> a cis-delta9-3-hydroxyC28:1-[acp] + NADP(+) in the intracellular. MNXR64035_i (EC 1.1.1.100), no gene assigned.
- H(+) + a cis,cis-delta17,29-3-oxo-C48:2-[acp] + NADPH <=> a cis,cis-delta17,29-3-hydroxyC48:2-[acp] + NADP(+) in the intracellular. MNXR64079_i (EC 1.1.1.100), encoded by MetaCyc_GHPL_295_MONOMER or MetaCyc_GHPL_908_MONOMER or MetaCyc_GHPL_1118_MONOMER.
- H(+) + a 3-oxo-glutaryl-[acp] methyl ester + NADPH <=> a 3R-hydroxyglutaryl-[acp] methyl ester + NADP(+) in the intracellular. MNXR21506_i (EC 1.1.1.100), no gene assigned.
- H(+) + a 3-oxo-petroslinoyl-[acp] + NADPH <=> a (R)-3-hydroxypetroselinoyl-[acp] + NADP(+) in the intracellular. MNXR23888_i (EC 1.1.1.100), no gene assigned.
- a petrosel-2-enoyl-[acp] + H2O <=> a (R)-3-hydroxypetroselinoyl-[acp] in the intracellular. MNXR23889_i (EC 4.2.1.-), no gene assigned.
- H(+) + a cis-delta13-3-oxo-C32:1-[acp] + NADPH <=> a cis-delta13-3-hydroxyC32:1-[acp] + NADP(+) in the intracellular. MNXR64039_i (EC 1.1.1.100), no gene assigned.
- H(+) + a cis-delta15-3-oxo-C34:1-[acp] + NADPH <=> a cis-delta15-3-hydroxyC34:1-[acp] + NADP(+) in the intracellular. MNXR64051_i (EC 1.1.1.100), no gene assigned.
- H(+) + a cis,cis-delta19,37-3-oxo-C56:2-[acp] + NADPH <=> a cis,cis-delta19,37-3-hydroxy-C56:2-[acp] + NADP(+) in the intracellular. MNXR64059_i (EC 1.1.1.100), encoded by MetaCyc_GHPL_295_MONOMER or MetaCyc_GHPL_908_MONOMER or MetaCyc_GHPL_1118_MONOMER.
- (S)-2,3,4,5-tetrahydrodipicolinate(2-) + NADP(+) + H2O <=> (4S)-4-hydroxy-2,3,4,5-tetrahydro-(2S)-dipicolinate + NADPH + H(+) in the intracellular. RXN-14014, encoded by MetaCyc_GHPL_1035_MONOMER.
- H(+) + a cis,cis-delta15,27-3-oxo-C46:2-[acp] + NADPH <=> a cis,cis-delta15,27-3-hydroxyC46:2-[acp] + NADP(+) in the intracellular. MNXR64065_i (EC 1.1.1.100), encoded by MetaCyc_GHPL_295_MONOMER or MetaCyc_GHPL_908_MONOMER or MetaCyc_GHPL_1118_MONOMER.
- H(+) + a cis,cis-delta9,27-3-oxo-C46:2-[acp] + NADPH <=> a cis,cis-delta9,27-3-hydroxyC46:2-[acp] + NADP(+) in the intracellular. MNXR64073_i (EC 1.1.1.100), encoded by MetaCyc_GHPL_295_MONOMER or MetaCyc_GHPL_908_MONOMER or MetaCyc_GHPL_1118_MONOMER.
- H(+) + a cis-delta7-3-oxo-C26:1-[acp] + NADPH <=> a cis-delta7-3-hydroxyC26:1-[acp] + NADP(+) in the intracellular. MNXR64052_i (EC 1.1.1.100), no gene assigned.
- H(+) + a 3-oxo-cis-Δ5-dodecenoyl-[acp] + NADPH <=> a 3R-hydroxy cis Δ5-dodecenoyl-[acp] + NADP(+) in the intracellular. MNXR24130_i (EC 1.1.1.100), encoded by MetaCyc_GHPL_295_MONOMER or MetaCyc_GHPL_908_MONOMER or MetaCyc_GHPL_1118_MONOMER.
- a trans-Δ3-cis-Δ5-dodecenoyl-[acp] + H2O <=> a 3R-hydroxy cis Δ5-dodecenoyl-[acp] in the intracellular. MNXR24131_i (EC 4.2.1.59), no gene assigned.
- H(+) + a cis,cis-delta13,31-3-oxo-C50:2-[acp] + NADPH <=> a cis,cis-delta13,31-3-hydroxy C50:2-[acp] + NADP(+) in the intracellular. MNXR64011_i (EC 1.1.1.100), encoded by MetaCyc_GHPL_295_MONOMER or MetaCyc_GHPL_908_MONOMER or MetaCyc_GHPL_1118_MONOMER.
- H(+) + NADPH + a 3-oxo-octanoyl-[acp] <=> a (R)-3-hydroxyoctanoyl-[acp] + NADP(+) in the intracellular. MNXR23868_i (EC 1.1.1.100), no gene assigned.
- H2O + a trans oct-2-enoyl-[acp] <=> a (R)-3-hydroxyoctanoyl-[acp] in the intracellular. MNXR20007_i (EC 4.2.1.59), no gene assigned.
- H(+) + a cis,cis-delta9,21-3-oxo-C40:2-[acp] + NADPH <=> a cis,cis-delta9,21-3-hydroxyC40:2-[acp] + NADP(+) in the intracellular. MNXR64037_i (EC 1.1.1.100), encoded by MetaCyc_GHPL_295_MONOMER or MetaCyc_GHPL_908_MONOMER or MetaCyc_GHPL_1118_MONOMER.
- H(+) + NADPH + a 3-oxo-decanoyl-[acp] <=> NADP(+) + an (R)-3-hydroxydecanoyl-[acp] in the intracellular. MNXR23871_i (EC 1.1.1.100), no gene assigned.
- H2O + a trans-Δ2-decenoyl-[acp] <=> an (R)-3-hydroxydecanoyl-[acp] in the intracellular. MNXR20342_i (EC 4.2.1.59), no gene assigned.
- H(+) + a cis,cis-delta17,35-3-oxo-C54:2-[acp] + NADPH <=> a cis,cis-delta17,35-3-hydroxyC54:2-[acp] + NADP(+) in the intracellular. MNXR64025_i (EC 1.1.1.100), encoded by MetaCyc_GHPL_295_MONOMER or MetaCyc_GHPL_908_MONOMER or MetaCyc_GHPL_1118_MONOMER.
- H(+) + a cis,cis-delta5,17-3-oxo-C36:2-[acp] + NADPH <=> a cis,cis-delta5,17-3-hydroxyC36:2[acp] + NADP(+) in the intracellular. MNXR64058_i (EC 1.1.1.100), encoded by MetaCyc_GHPL_295_MONOMER or MetaCyc_GHPL_908_MONOMER or MetaCyc_GHPL_1118_MONOMER.
- H(+) + a cis,cis-delta11,23-3-oxo-C42:2-[acp] + NADPH <=> a cis,cis-delta11,23-3-hydroxyC42:2-[acp] + NADP(+) in the intracellular. MNXR64075_i (EC 1.1.1.100), encoded by MetaCyc_GHPL_295_MONOMER or MetaCyc_GHPL_908_MONOMER or MetaCyc_GHPL_1118_MONOMER.
- H(+) + NADPH + L-sorbose 1-phosphate <=> NADP(+) + D-sorbitol-6-phosphate in the intracellular. MNXR62095_i (EC 1.1.1.-), encoded by MetaCyc_GHPL_2569_MONOMER.
- H(+) + aldehyde + NADPH <=> NADP(+) + a primary alcohol in the intracellular. primary_alcohol:NADP+ oxidoreductase (EC 1.1.1.2, 1.1.1.71), encoded by MetaCyc_GHPL_2562_MONOMER or MetaCyc_GHPL_925_MONOMER.
- H2O + alpha-L-fucoside <=> L-fucose + a primary alcohol in the intracellular. alpha-L-fucoside fucohydrolase (EC 3.2.1.51), encoded by MetaCyc_GHPL_922_MONOMER or MetaCyc_GHPL_3289_MONOMER or MetaCyc_GHPL_2315_MONOMER.
- H2O + glycerol 1-phosphodiester <=> H(+) + sn-glycerol 3-phosphate(2-) + a primary alcohol in the intracellular. Glycerophosphodiester glycerophosphohydrolase (EC 3.1.4.46), encoded by MetaCyc_GHPL_835_MONOMER.
- a primary alcohol + 2 an oxidized cytochrome c550 <=> aldehyde + 2 a reduced cytochrome c550 in the intracellular. MNXR37387_i (EC 1.1.2.8), encoded by MetaCyc_GHPL_2562_MONOMER.
- a primary alcohol + an oxidized azurin <=> aldehyde + a reduced azurin in the intracellular. alcohol:azurin oxidoreductase (EC 1.1.9.1), encoded by MetaCyc_GHPL_2562_MONOMER.
- 2 an oxidized cytochrome cL + a primary alcohol <=> 2 a reduced cytochrome cL + aldehyde in the intracellular. MNXR37386_i (EC 1.1.2.7), encoded by MetaCyc_GHPL_2562_MONOMER.
- [protein]-disulfide + H2O + a primary alcohol <=> alkyl hydroperoxide + 2 peptidyl-cysteine in the intracellular. MNXR61450_i (EC 1.11.1.15), encoded by MetaCyc_GHPL_659_MONOMER.
- thioredoxin + alkyl hydroperoxide <=> thioredoxin disulfide + H2O + a primary alcohol in the intracellular. MNXR63926_i (EC 1.11.1.15), encoded by MetaCyc_GHPL_659_MONOMER.
- acceptor beta-D-glucuronoside + H2O <=> a primary alcohol + D-glucuronate in the intracellular. MNXR61891_i (EC 3.2.1.31), no gene assigned.
- keto-D-fructuronate <=> D-glucuronate in the intracellular. MNXR61965_i (EC 5.3.1.12), encoded by MetaCyc_GHPL_3618_MONOMER.
- H(+) + thioredoxin + trioxidosulfanidosulfate(1-) + O-acetyl-L-serine zwitterion <=> thioredoxin disulfide + acetate + L-cysteine zwitterion + HSO(3)(-) in the intracellular. O3-acetyl-L-serine:thiosulfate 2-amino-2-carboxyethyltransferase (reducing, L-cysteine-forming) (EC 2.5.1.47, 2.5.1.49, 4.2.99.8), encoded by TREAZ_1486 or TREAZ_1601 or TREAZ_1614 or TREAZ_3538 or TREAZ_1497 or TREAZ_2989.
- citrate <=> acetate + oxaloacetate in the intracellular. citrate oxaloacetate-lyase (forming acetate from the pro-S carboxymethyl group of citrate) (EC 4.1.3.6), encoded by TREAZ_3169 or TREAZ_3522.
- 2 H(+) + acetate + L-selenocysteine zwitterion <=> H(+) + O-acetyl-L-serine zwitterion + hydrogen selenide in the intracellular. O3-Acetyl-L-serine acetate-lyase (adding hydrogen sulfide) (EC 2.5.1.47), encoded by MetaCyc_GHPL_726_MONOMER or MetaCyc_GHPL_739_MONOMER or MetaCyc_GHPL_854_MONOMER or MetaCyc_GHPL_2465_MONOMER.
- H(+) + NADPH + glutathioselenol(1-) <=> NADP(+) + glutathione + hydrogen selenide in the intracellular. MNXR62703_i, no gene assigned.
- H(+) + NADPH + selenodiglutathione(2-) <=> H(+) + NADP(+) + glutathione + glutathioselenol(1-) in the intracellular. MNXR62701_i, no gene assigned.
- 3 H(+) + selenous acid + AMP + glutathione disulfide(2-) <=> 2 H(+) + adenosine 5'-phosphoselenate + 2 glutathione in the intracellular. MNXR62674_i (EC 1.8.4.9), no gene assigned.
- glycolaldehyde + H(+) + NADPH <=> ethylene glycol + NADP(+) in the intracellular. RXN-14023, encoded by MetaCyc_GHPL_925_MONOMER.
- H(+) + a trans-Δ3-cis-Δ5-dodecenoyl-[acp] + NADPH <=> a cis-Δ5-dodecenoyl-[acp] + NADP(+) in the intracellular. MNXR24132_i (EC 1.3.1.10), no gene assigned.
- a 3-oxo-cis-Δ7-tetradecenoyl-[acp] + CO(2) + holo-[acyl-carrier protein] <=> a cis-Δ5-dodecenoyl-[acp] + a malonyl-[acp] in the intracellular. MNXR37315_i (EC 2.3.1.41), encoded by MetaCyc_GHPL_1117_MONOMER or MetaCyc_GHPL_1120_MONOMER.
- CO(2) + a 3-oxo-hexanoyl-[acp] + holo-[acyl-carrier protein] <=> a butyryl-[acp] + a malonyl-[acp] in the intracellular. MNXR37880_i (EC 2.3.1.41), encoded by MetaCyc_GHPL_1117_MONOMER or MetaCyc_GHPL_1120_MONOMER.
- H(+) + a butyryl-[acp] + malonyl-CoA <=> CoA + CO(2) + a 3-oxo-hexanoyl-[acp] in the intracellular. MNXR63792_i (EC 2.3.1.41), encoded by MetaCyc_GHPL_1117_MONOMER or MetaCyc_GHPL_1120_MONOMER.
- a cis-delta7-C26:1-[acp] + a malonyl-[acp] <=> a cis-delta9-3-oxo-C28:1-[acp] + CO(2) + holo-[acyl-carrier protein] in the intracellular. MNXR64033_i (EC 2.3.1.41), encoded by MetaCyc_GHPL_1117_MONOMER or MetaCyc_GHPL_1120_MONOMER.
- a 3-oxo-pimelyl-[acp] methyl ester + CO(2) + holo-[acyl-carrier protein] <=> a glutaryl-[acp] methyl ester + a malonyl-[acp] in the intracellular. MNXR37413_i (EC 2.3.1.41), encoded by MetaCyc_GHPL_1117_MONOMER or MetaCyc_GHPL_1120_MONOMER.
- a cis-delta15-C34:1-[acp] + a malonyl-[acp] <=> a cis-delta17-3-oxo-C36:1-[acp] + CO(2) + holo-[acyl-carrier protein] in the intracellular. MNXR64084_i (EC 2.3.1.41), encoded by MetaCyc_GHPL_1117_MONOMER or MetaCyc_GHPL_1120_MONOMER.
- a cis-delta17-C36:1-[acp] + a malonyl-[acp] <=> a cis-delta19-3-oxo-C38:1-[acp] + CO(2) + holo-[acyl-carrier protein] in the intracellular. MNXR64009_i (EC 2.3.1.41), encoded by MetaCyc_GHPL_1117_MONOMER or MetaCyc_GHPL_1120_MONOMER.
- a cis-delta11-3-oxo-C30:1-[acp] + CO(2) + holo-[acyl-carrier protein] <=> a cis-delta9-C28:1-[acp] + a malonyl-[acp] in the intracellular. MNXR64020_i (EC 2.3.1.41), encoded by MetaCyc_GHPL_1117_MONOMER or MetaCyc_GHPL_1120_MONOMER.
- a cis-delta5-C24:1-[acp] + a malonyl-[acp] <=> a cis-delta7-3-oxo-C26:1-[acp] + CO(2) + holo-[acyl-carrier protein] in the intracellular. MNXR64045_i (EC 2.3.1.41), encoded by MetaCyc_GHPL_1117_MONOMER or MetaCyc_GHPL_1120_MONOMER.
- CO(2) + a 3-oxo-palmitoyl-[acp] + holo-[acyl-carrier protein] <=> a myristoyl-[acp] + a malonyl-[acp] in the intracellular. MNXR37885_i (EC 2.3.1.41), no gene assigned.
- H(+) + a myristoyl-[acp] + malonyl-CoA <=> CoA + CO(2) + a 3-oxo-palmitoyl-[acp] in the intracellular. MNXR63797_i (EC 2.3.1.41), encoded by MetaCyc_GHPL_1117_MONOMER or MetaCyc_GHPL_1120_MONOMER.
- H(+) + an octanoyl-[acp] + malonyl-CoA <=> CoA + CO(2) + a 3-oxo-decanoyl-[acp] in the intracellular. MNXR63794_i (EC 2.3.1.41), encoded by MetaCyc_GHPL_1117_MONOMER or MetaCyc_GHPL_1120_MONOMER.
- a cis-delta11-C30:1-[acp] + a malonyl-[acp] <=> a cis-delta13-3-oxo-C32:1-[acp] + CO(2) + holo-[acyl-carrier protein] in the intracellular. MNXR64034_i (EC 2.3.1.41), encoded by MetaCyc_GHPL_1117_MONOMER or MetaCyc_GHPL_1120_MONOMER.
- a cis-delta13-C32:1-[acp] + a malonyl-[acp] <=> a cis-delta15-3-oxo-C34:1-[acp] + CO(2) + holo-[acyl-carrier protein] in the intracellular. MNXR64047_i (EC 2.3.1.41), encoded by MetaCyc_GHPL_1117_MONOMER or MetaCyc_GHPL_1120_MONOMER.
- a cis-docos-3-enoyl-[acp] + a malonyl-[acp] <=> a cis-delta5-3-oxo-C24:1-[acp] + CO(2) + holo-[acyl-carrier protein] in the intracellular. MNXR64038_i (EC 2.3.1.41), encoded by MetaCyc_GHPL_1117_MONOMER or MetaCyc_GHPL_1120_MONOMER.
- CO(2) + a 3-oxoacyl-[acp] + holo-[acyl-carrier protein] <=> a malonyl-[acp] + acyl-[acyl-carrier protein] in the intracellular. MNXR61508_i (EC 2.3.1.41), encoded by MetaCyc_GHPL_1117_MONOMER or MetaCyc_GHPL_1120_MONOMER.
- CO(2) + an acetoacetyl-[acp] + holo-[acyl-carrier protein] <=> acetyl-[acyl-carrier protein] + a malonyl-[acp] in the intracellular. MNXR47463_i (EC 2.3.1.41), no gene assigned.
- H(+) + holo-[acyl-carrier protein] + malonyl-CoA <=> CoA + a malonyl-[acp] in the intracellular. MNXR62017_i (EC 2.3.1.39), encoded by MetaCyc_GHPL_1119_MONOMER.
- a cis-Δ3-decenoyl-[acp] + a malonyl-[acp] <=> a 3-oxo-cis-Δ5-dodecenoyl-[acp] + CO(2) + holo-[acyl-carrier protein] in the intracellular. MNXR37931_i, no gene assigned.
- H2O + a palmitoyl-[acp] <=> H(+) + palmitate + holo-[acyl-carrier protein] in the intracellular. MNXR37887_i (EC 3.1.2.14), no gene assigned.
- petroselinate + holo-[acyl-carrier protein] <=> a petroselinoyl-[acp] + H2O in the intracellular. MNXR37889_i (EC 3.1.2.14), no gene assigned.
- a 3-oxo-petroslinoyl-[acp] + CO(2) + holo-[acyl-carrier protein] <=> a Δ4-hexadecenoyl-[acp] + a malonyl-[acp] in the intracellular. MNXR37790_i, no gene assigned.
- a 3-oxo-glutaryl-[acp] methyl ester + CoA + CO(2) <=> a malonyl-[acp] + malonyl-CoA methyl ester in the intracellular. MNXR62388_i (EC 2.3.1.180), no gene assigned.
- H2O + a stearoyl-[acp] <=> H(+) + stearate + holo-[acyl-carrier protein] in the intracellular. MNXR63775_i (EC 3.1.2.14), no gene assigned.
- H2O + acyl-[acyl-carrier protein] <=> fatty acid anion + holo-[acyl-carrier protein] in the intracellular. MNXR63417_i (EC 3.1.2.14), encoded by MetaCyc_GHPL_308_MONOMER.
- H2O + fatty aldehyde + NAD(+) <=> H(+) + NADH(2-) + fatty acid anion in the intracellular. MNXR63220_i (EC 1.2.1.3), encoded by MetaCyc_GHPL_505_MONOMER.
- diphosphate(3-) + AMP + acyl-CoA <=> CoA + ATP + fatty acid anion in the intracellular. Acid:CoA ligase (AMP-forming) (EC 6.2.1.2), encoded by MetaCyc_GHPL_2839_MONOMER or MetaCyc_GHPL_3495_MONOMER.
- H(+) + NADH(2-) + 3-[(3aS,4S,5R,7aS)-5-hydroxy-7a-methyl-1-oxo-octahydro-1H-inden-4-yl]-3-oxopropanoyl-CoA <=> NAD(+) + 3-[(3aS,4S,5R,7aS)-5-hydroxy-7a-methyl-1-oxo-octahydro-1H-inden-4-yl]-3-hydroxypropanoyl-CoA in the intracellular. MNXR22345_i (EC 1.1.1.35), no gene assigned.
- H2O + (2E)-3-[(3aS,4S,5R,7aS)-5-hydroxy-7a-methyl-1-oxo-octahydro-1H-inden-4-yl]prop-2-enoyl-CoA <=> 3-[(3aS,4S,5R,7aS)-5-hydroxy-7a-methyl-1-oxo-octahydro-1H-inden-4-yl]-3-hydroxypropanoyl-CoA in the intracellular. MNXR22344_i (EC 4.2.1.-), no gene assigned.
- H(+) + NADH(2-) + propanoyl-CoA <=> CoA + NAD(+) + propanal in the intracellular. MNXR62675_i (EC 1.2.1.-), encoded by MetaCyc_GHPL_334_MONOMER.
- NADH(2-) + CO(2) + D-ribulose 5-phosphate(2-) <=> 6-phosphonatooxy-D-gluconate + NAD(+) in the intracellular. MNXR22552_i (EC 1.1.1.-), no gene assigned.
- NAD(+) <=> cyclic ADP-ribose: C15H20N5O13P2 + nicotinamide in the intracellular. RXN-13872, no gene assigned.
- cyclic ADP-ribose: C15H20N5O13P2 + H2O <=> ADP-D-ribose + H(+) in the intracellular. RXN-13873, no gene assigned.
- ADP-D-ribosyl-(dinitrogen reductase) <=> a dinitrogen reductase + ADP-D-ribose in the intracellular. MNXR19817_i (EC 3.2.2.24), encoded by MetaCyc_GHPL_358_MONOMER or MetaCyc_GHPL_769_MONOMER.
- H(+) + NADH(2-) + D-tagaturonate <=> D-altronate + NAD(+) in the intracellular. MNXR4977_i (EC 1.1.1.58), encoded by MetaCyc_GHPL_2178_MONOMER.
- NADH(2-) + CO(2) + 2-oxobutanoate <=> β-methyl-D-malate + NAD(+) in the intracellular. MNXR63378_i, encoded by MetaCyc_GHPL_2974_MONOMER.
- H(+) + NADH(2-) + 2D-2,3,5/4,6-pentahydroxycyclohexanone <=> myo-inositol + NAD(+) in the intracellular. MNXR37199_i (EC 1.1.1.18), encoded by MetaCyc_GHPL_2107_MONOMER.
- H(+) + NADH(2-) + a trans hexadecenoyl-[acp] <=> a palmitoyl-[acp] + NAD(+) in the intracellular. MNXR23954_i (EC 1.3.1.9), no gene assigned.
- H(+) + NADH(2-) + a trans tetradec-2-enoyl-[acp] <=> a myristoyl-[acp] + NAD(+) in the intracellular. MNXR23953_i (EC 1.3.1.9), no gene assigned.
- H(+) + NADH(2-) + a trans dodec-2-enoyl-[acp] <=> a dodecanoyl-[acp] + NAD(+) in the intracellular. MNXR23952_i (EC 1.3.1.9), no gene assigned.
- H(+) + NADH(2-) + a trans-Δ2-decenoyl-[acp] <=> a decanoyl-[acp] + NAD(+) in the intracellular. MNXR23951_i (EC 1.3.1.9), no gene assigned.
- H(+) + NADH(2-) + a trans oct-2-enoyl-[acp] <=> an octanoyl-[acp] + NAD(+) in the intracellular. MNXR23950_i (EC 1.3.1.9), no gene assigned.
- H(+) + NADH(2-) + a trans hex-2-enoyl-[acp] <=> a hexanoyl-[acp] + NAD(+) in the intracellular. MNXR23949_i (EC 1.3.1.9), no gene assigned.
- H(+) + a hexanoyl-[acp] + malonyl-CoA <=> CoA + CO(2) + a 3-oxo-octanoyl-[acp] in the intracellular. MNXR63793_i (EC 2.3.1.41), encoded by MetaCyc_GHPL_1117_MONOMER or MetaCyc_GHPL_1120_MONOMER.
- H(+) + H2O + (S)-1-pyrroline-5-carboxylate + malonyl-CoA <=> CoA + CO(2) + (2S,5S)-carboxymethylproline in the intracellular. MNXR63643_i, encoded by MetaCyc_GHPL_1134_MONOMER.
- CO(2) + reduced ferredoxin + indol-3-ylacetyl-CoA(4-) <=> CoA + oxidized ferredoxin + 3-(indol-3-yl)pyruvate in the intracellular. 3-(indol-3-yl)pyruvate:ferredoxin oxidoreductase (decarboxylating,CoA-indole-acetylating) (EC 1.2.7.8), encoded by MetaCyc_GHPL_1010_MONOMER or MetaCyc_GHPL_1011_MONOMER or MetaCyc_GHPL_2406_MONOMER or MetaCyc_GHPL_2408_MONOMER.
- 5 H(+) + NADH(2-) + 2 reduced ferredoxin <=> 2 oxidized ferredoxin + NAD(+) + 2 H2 in the intracellular. hydrogen:NAD+, ferredoxin oxidoreductase (EC 1.12.1.4), encoded by MetaCyc_GHPL_338_MONOMER.
- 2 H(+) + reduced ferredoxin <=> oxidized ferredoxin + H2 in the intracellular. hydrogen:ferredoxin oxidoreductase (EC 1.12.7.2, 1.12.99.-), encoded by MetaCyc_GHPL_338_MONOMER or MetaCyc_GHPL_2753_MONOMER.
- H(+) + NADH(2-) + a crotonyl-[acp] <=> a butyryl-[acp] + NAD(+) in the intracellular. MNXR23948_i (EC 1.3.1.9), no gene assigned.
- H2O + D-glyceraldehyde 3-phosphate + NAD(+) <=> 2 H(+) + NADH(2-) + 3-phospho-D-glycerate in the intracellular. MNXR22555_i (EC 1.2.1.3), encoded by MetaCyc_GHPL_505_MONOMER.
- H2O + fluoroacetaldehyde + NAD(+) <=> 2 H(+) + NADH(2-) + fluoroacetate in the intracellular. fluoroacetaldehyde:NAD+ oxidoreductase (EC 1.2.1.69), no gene assigned.
- H2O + NAD(+) + 3-dimethylsulfoniopropionaldehyde <=> 2 H(+) + NADH(2-) + S,S-dimethyl-beta-propiothetin in the intracellular. MNXR24001_i (EC 1.2.1.3), encoded by MetaCyc_GHPL_505_MONOMER.
- 2 H(+) + NADH(2-) + (2-trans-6-trans)-farnesoate <=> (2E,6E)-farnesal + H2O + NAD(+) in the intracellular. MNXR62414_i (EC 1.2.1.3), encoded by MetaCyc_GHPL_505_MONOMER.
- phytenal: C20H38O + NAD(+) + H2O <=> phytenate: C20H37O2 + NADH(2-) + 2 H(+) in the intracellular. RXN66-479, no gene assigned.
- H2O + octanal + NAD(+) <=> 2 H(+) + NADH(2-) + octanoate in the intracellular. MNXR20704_i (EC 1.2.1.3), no gene assigned.
- H2O + fatty aldehyde + NAD(+) <=> 2 H(+) + NADH(2-) + a straight chain 2,3,4-saturated fatty acid in the intracellular. MNXR64148_i (EC 1.2.1.-), no gene assigned.
- diphosphate(3-) + AMP + a straight chain 2,3,4-saturated fatty acyl CoA <=> CoA + ATP + a straight chain 2,3,4-saturated fatty acid in the intracellular. MNXR64149_i (EC 6.2.1.-), encoded by MetaCyc_GHPL_436_MONOMER or MetaCyc_GHPL_523_MONOMER or MetaCyc_GHPL_2847_MONOMER.
- H(+) + NADH(2-) + a trans-octadec-2-enoyl-[acp] <=> a stearoyl-[acp] + NAD(+) in the intracellular. MNXR23934_i (EC 1.3.1.9), no gene assigned.
- DNA + NAD(+) + (deoxynucleotides)(m) <=> AMP + beta-nicotinamide D-ribonucleotide + (deoxynucleotides)(m) in the intracellular. MNXR61938_i (EC 6.5.1.2), encoded by MetaCyc_GHPL_1769_MONOMER.
- 2 H(+) + NADH(2-) + urate <=> 9H-xanthine + H2O + NAD(+) in the intracellular. MNXR26379_i (EC 1.17.1.4), encoded by MetaCyc_GHPL_1677_MONOMER.
- H2O + NAD(+) + precorrin-3B <=> H(+) + NADH(2-) + precorrin-3A(7-) + dioxygen in the intracellular. MNXR37261_i (EC 1.14.13.83), no gene assigned.
- H(+) + NADH(2-) + keto-D-fructuronate <=> D-mannonate + NAD(+) in the intracellular. MNXR37188_i (EC 1.1.1.57), encoded by MetaCyc_GHPL_342_MONOMER.
- H(+) + NADH(2-) + 2-methylbutanal <=> 2-methylbutan-1-ol + NAD(+) in the intracellular. MNXR22908_i (EC 1.1.1.1), encoded by MetaCyc_GHPL_2562_MONOMER or MetaCyc_GHPL_334_MONOMER.
- H(+) + NADH(2-) + isobutyraldehyde <=> isobutanol + NAD(+) in the intracellular. MNXR22890_i (EC 1.1.1.1), encoded by MetaCyc_GHPL_2562_MONOMER or MetaCyc_GHPL_334_MONOMER.
- H(+) + NADH(2-) + 3-indoleglycolaldehyde <=> NAD(+) + indole-3-glycol in the intracellular. MNXR22689_i (EC 1.1.1.1), encoded by MetaCyc_GHPL_2562_MONOMER or MetaCyc_GHPL_334_MONOMER.
- H(+) + NADH(2-) + (5-hydroxyindol-3-yl)acetaldehyde <=> NAD(+) + 5-hydroxytryptophol in the intracellular. MNXR21032_i (EC 1.1.1.1), encoded by MetaCyc_GHPL_2562_MONOMER or MetaCyc_GHPL_334_MONOMER.
- H(+) + NADH(2-) + 3-methylbutanal <=> isoamylol + NAD(+) in the intracellular. 3-Methylbutanol:NAD(P) oxidoreductase (EC 1.1.1.1, 1.1.1.265), encoded by MetaCyc_GHPL_2562_MONOMER or MetaCyc_GHPL_334_MONOMER.
- phytol + NAD(+) <=> phytenal: C20H38O + NADH(2-) + H(+) in the intracellular. RXN66-478, encoded by MetaCyc_GHPL_2562_MONOMER or MetaCyc_GHPL_334_MONOMER.
- H(+) + NADH(2-) + 3-methoxy-4-hydroxyphenylglycolaldehyde <=> 3-methoxy-4-hydroxyphenylglycol + NAD(+) in the intracellular. MNXR21100_i (EC 1.1.1.1), encoded by MetaCyc_GHPL_2562_MONOMER or MetaCyc_GHPL_334_MONOMER.
- H(+) + NADH(2-) + ketone <=> a secondary alcohol + NAD(+) in the intracellular. Secondary_alcohol:NAD+ oxidoreductase (EC 1.1.1.1, 1.1.1.-), encoded by MetaCyc_GHPL_2562_MONOMER or MetaCyc_GHPL_334_MONOMER.
- H(+) + NADH(2-) + 3-methylthiopropanal <=> 3-methylthiopropanol + NAD(+) in the intracellular. MNXR22914_i (EC 1.1.1.1), encoded by MetaCyc_GHPL_2562_MONOMER or MetaCyc_GHPL_334_MONOMER.
- hydrogen peroxide + a 2-oxocarboxylate <=> a (2S)-2-hydroxycarboxylate + dioxygen in the intracellular. (S)-2-Hydroxy-acid:oxygen 2-oxidoreductase (EC 1.1.3.15), encoded by MetaCyc_GHPL_2920_MONOMER.
- H(+) + 2-iminoacetate + hydrogen peroxide <=> glycine + dioxygen in the intracellular. MNXR22261_i (EC 1.4.3.19), no gene assigned.
- glycine + a [glycine-cleavage complex H protein] N6-lipoyl-L-lysine <=> a [glycine-cleavage complex H protein] N6-aminomethyldihydrolipoyl-L-lysine + CO(2) in the intracellular. MNXR20389_i (EC 1.4.4.2), encoded by MetaCyc_GHPL_3056_MONOMER or MetaCyc_GHPL_3057_MONOMER.
- CO(2) + phosphoenolpyruvate + IDP <=> ITP(3-) + oxaloacetate in the intracellular. MNXR62608_i (EC 4.1.1.32), encoded by MetaCyc_GHPL_1027_MONOMER.
- oxaloacetate + phosphate <=> bicarbonate + phosphoenolpyruvate in the intracellular. MNXR6776_i (EC 4.1.1.31), no gene assigned.
- H(+) + a carboxylated-biotinylated [BCCP dimer] + ADP + phosphate <=> ATP + bicarbonate + a biotinylated [BCCP dimer] in the intracellular. MNXR20175_i (EC 6.3.4.14), encoded by MetaCyc_GHPL_2312_MONOMER or MetaCyc_GHPL_1113_MONOMER.
- H(+) + ADP + phosphate + malonyl-CoA <=> acetyl-CoA(4-) + ATP + bicarbonate in the intracellular. MNXR61852_i (EC 6.4.1.2), encoded by MetaCyc_GHPL_1114_MONOMER or MetaCyc_GHPL_1111_MONOMER or MetaCyc_GHPL_1112_MONOMER.
- 2 H(+) + carbamoyl phosphate(2-) + 2 ADP + phosphate <=> NH4(+) + 2 ATP + bicarbonate in the intracellular. R07641 (EC 6.3.4.16, 6.3.5.5), no gene assigned.
- H2O + cystathionine <=> homocysteine zwitterion + NH4(+) + pyruvate in the intracellular. Cystathionine L-homocysteine-lyase (deaminating) (EC 4.4.1.8), encoded by TREAZ_1318 or TREAZ_3088.
- H(+) + NH4(+) <=> NH4(+) in the intracellular. MNXR24226_i, no gene assigned.
- H(+) + 2-iminoacetate + H2O <=> NH4(+) + glyoxylate in the intracellular. MNXR62931_i (EC 1.4.3.19), no gene assigned.
- NH4(+) + 2-oxobutanoate <=> L-homoserine zwitterion in the intracellular. MNXR5580_i (EC 4.4.1.1), encoded by MetaCyc_GHPL_1020_MONOMER.
- L-homoserine zwitterion <=> H(+) + 2-aminobut-2-enoate: C4H6NO2 + H2O in the intracellular. RXN-14049, encoded by MetaCyc_GHPL_1020_MONOMER.
- L-cystathionine dizwitterion <=> H(+) + 2-aminobut-2-enoate: C4H6NO2 + L-cysteine zwitterion in the intracellular. RXN-14048, encoded by MetaCyc_GHPL_1020_MONOMER.
- (5-hydroxyindol-3-yl)acetaldehyde + L-cysteine zwitterion <=> 5-hydroxyindole thiazolidine carboxylate + H2O in the intracellular. MNXR21031_i, no gene assigned.
- CoA + O-succinyl-L-homoserinate(1-) <=> L-homoserine zwitterion + succinyl-CoA in the intracellular. MNXR61980_i (EC 2.3.1.46), encoded by MetaCyc_GHPL_3013_MONOMER.
- H2O + cystine zwitterion <=> NH4(+) + pyruvate + 3-disulfanyl-L-alanine zwitterion in the intracellular. MNXR37072_i (EC 4.4.1.-), encoded by MetaCyc_GHPL_1020_MONOMER.
- alpha-aminobutyric acid + H2O <=> 2-oxobutanoate + NH4(+) + 2 H(+) in the intracellular. RXN-14033, encoded by MetaCyc_GHPL_737_MONOMER or MetaCyc_GHPL_1020_MONOMER.
- H(+) + H(+) + 3-ureido-isobutyrate + H2O <=> CO(2) + NH4(+) + (R)-3-aminoisobutyric acid zwitterion in the intracellular. MNXR55115_i (EC 3.5.1.6), no gene assigned.
- 2 H(+) + 2 ferrocytochrome b-561 + CO(2) <=> 2 ferricytochrome b-561 + H2O + carbon monoxide in the intracellular. MNXR61462_i (EC 1.2.2.4), encoded by MetaCyc_GHPL_693_MONOMER or MetaCyc_GHPL_694_MONOMER.
- CoA + a [methyl-Co(III) corrinoid Fe-S protein] + carbon monoxide <=> acetyl-CoA(4-) + a [Co(I) corrinoid Fe-S protein] in the intracellular. MNXR61853_i (EC 2.3.1.169), encoded by MetaCyc_GHPL_693_MONOMER or MetaCyc_GHPL_694_MONOMER or MetaCyc_GHPL_692_MONOMER.
- a biotinylated [BCCP dimer] + malonyl-CoA <=> a carboxylated-biotinylated [BCCP dimer] + acetyl-CoA(4-) in the intracellular. MNXR63875_i (EC 6.4.1.2), encoded by MetaCyc_GHPL_1111_MONOMER or MetaCyc_GHPL_1112_MONOMER.
- H2O + 3-[(3aS,4S,5R,7aS)-5-hydroxy-7a-methyl-1-oxo-octahydro-1H-inden-4-yl]-3-oxopropanoyl-CoA <=> H(+) + 3-[(3aS,4S,5R,7aS)-5-hydroxy-7a-methyl-1-oxo-octahydro-1H-indene-4-carboxylate + acetyl-CoA(4-) in the intracellular. MNXR22346_i (EC 3.1.2.-), no gene assigned.
- acetyl-CoA(4-) + benzaldehyde <=> 3-hydroxy-3-phenylpropionyl-CoA in the intracellular. MNXR21359_i, no gene assigned.
- H2O + (E)-cinnamoyl-CoA(4-) <=> 3-hydroxy-3-phenylpropionyl-CoA in the intracellular. MNXR22491_i, no gene assigned.
- H(+) + pyruvate + a [pyruvate dehydrogenase E2 protein] N6-lipoyl-L-lysine <=> CO(2) + a [pyruvate dehydrogenase E2 protein] N6-S-acetyldihydrolipoyl-L-lysine in the intracellular. MNXR24112_i (EC 1.2.4.1), no gene assigned.
- Thiamine diphosphate + a [pyruvate dehydrogenase E2 protein] N6-S-acetyldihydrolipoyl-L-lysine <=> a [pyruvate dehydrogenase E2 protein] N6-lipoyl-L-lysine + 2-Hydroxyethyl-ThPP in the intracellular. MNXR62612_i, no gene assigned.
- pyruvate + 2-Hydroxyethyl-ThPP <=> H(+) + 2-acetyllactate + Thiamine diphosphate in the intracellular. 2-Acetolactate pyruvate-lyase (carboxylating) (EC 2.2.1.6), encoded by TREAZ_3025 or TREAZ_3031.
- H(+) + AMP + Thiamine diphosphate <=> ATP + thiamine(1+) in the intracellular. MNXR57101_i (EC 2.7.6.2), encoded by MetaCyc_GHPL_2676_MONOMER.
- H2O + thiamine(1+) monophosphate(2-) <=> thiamine(1+) + phosphate in the intracellular. MNXR5047_i (EC 3.1.3.2), no gene assigned.
- 2 H(+) + 2-Methyl-4-amino-5-hydroxymethylpyrimidine diphosphate + 2-(2-carboxy-4-methylthiazol-5-yl)ethyl phosphate <=> diphosphate(3-) + CO(2) + thiamine(1+) monophosphate(2-) in the intracellular. MNXR62640_i (EC 2.5.1.3), encoded by MetaCyc_GHPL_2994_MONOMER.
- 2 H(+) + L-2-amino-3-oxobutanoate <=> ammonioacetone + CO(2) in the intracellular. R03758 (EC 1.1.1.103), no gene assigned.
- H(+) + 3-methyl-2-oxobutanoate <=> CO(2) + isobutyraldehyde in the intracellular. MNXR22886_i (EC 4.1.1.72), no gene assigned.
- 2 H(+) + urea-1-carboxylate + ADP + phosphate <=> urea + CO(2) + H2O + ATP in the intracellular. MNXR11510_i (EC 6.3.4.6), encoded by MetaCyc_GHPL_1617_MONOMER.
- precorrin-6B + S-adenosyl-L-methionine <=> precorrin-7: C44H52N4O14 + S-adenosyl-L-homocysteine + CO(2) + 3 H(+) in the intracellular. RXN-13824, no gene assigned.
- H(+) + S-adenosyl-L-homocysteine + ubiquinol-8 <=> S-adenosyl-L-methionine + 3-demethylubiquinol-8 in the intracellular. MNXR1632_i (EC 2.1.1.64), no gene assigned.
- H(+) + DNA-6-Methyl-Amino-Purines + S-adenosyl-L-homocysteine <=> DNA-Adenines + S-adenosyl-L-methionine in the intracellular. R02961 (EC 2.1.1.72), encoded by MetaCyc_GHPL_3567_MONOMER or MetaCyc_GHPL_3606_MONOMER.
- S-adenosyl-L-homocysteine + precorrin-2(7-) <=> S-adenosyl-L-methionine + precorrin-1(8-) in the intracellular. MNXR6043_i (EC 2.1.1.107), encoded by MetaCyc_GHPL_600_MONOMER.
- H(+) + S-adenosyl-L-homocysteine + precorrin-1(8-) <=> S-adenosyl-L-methionine + uroporphyrinogen III(8-) in the intracellular. S-adenosyl-L-methionine:uroporphyrinogen-III C-methyltransferase (EC 2.1.1.107), encoded by MetaCyc_GHPL_611_MONOMER or MetaCyc_GHPL_600_MONOMER.
- H(+) + 2 S-adenosyl-L-homocysteine + precorrin-2(7-) <=> 2 S-adenosyl-L-methionine + uroporphyrinogen III(8-) in the intracellular. MNXR5286_i (EC 2.1.1.107), encoded by MetaCyc_GHPL_611_MONOMER or MetaCyc_GHPL_600_MONOMER.
- S-adenosyl-L-homocysteine + N7-methylguanine46 in tRNA <=> guanine46 in tRNA + S-adenosyl-L-methionine in the intracellular. MNXR24845_i (EC 2.1.1.33), encoded by MetaCyc_GHPL_1768_MONOMER.
- H(+) + S-adenosyl-L-homocysteine + a [protein]-N5-methyl-L-glutamine <=> S-adenosyl-L-methionine + a [protein]-L-glutamine in the intracellular. MNXR24116_i, encoded by MetaCyc_GHPL_3321_MONOMER.
- precorrin-7: C44H52N4O14 + S-adenosyl-L-methionine <=> precorrin-8X(7-) + S-adenosyl-L-homocysteine + 2 H(+) in the intracellular. RXN-13826, no gene assigned.